Limosilactobacillus_mucosae_MAG_02_testmultiplegenomes (TheMEMOLab/SalmonMicrobialGenomeAtlas_SMGA): Ubiquinone and other terpenoid-quinone biosynthesis
Organism: Limosilactobacillus mucosae
13 reactions and 5 genes.
The model file names no subsystems; reactions are grouped by the subsystem or pathway that their identifiers have in BiGG, VMH, KEGG or MetaCyc, so a group may be only a fragment of its pathway.

1. L tyrosine 2 oxoglutarate aminotransferase, EC 2.6.1.1, 2.6.1.5, 2.6.1.57
   2-Oxoglutarate + L-Tyrosine ⇌ L-Glutamate + 3-(4-Hydroxyphenyl)pyruvate  (cytosol)
   Genes: (Limosilactobacillus_mucosae_MAG_02__testmultiplegenomes.RAST.CDS.620 or Limosilactobacillus_mucosae_MAG_02__testmultiplegenomes.RAST.CDS.97) or Limosilactobacillus_mucosae_MAG_02__testmultiplegenomes.RAST.CDS.364

2. chorismate pyruvate lyase 4 hydroxybenzoate forming, EC 4.1.3.40
   Chorismate → Pyruvate + 4-Hydroxybenzoate  (cytosol)
   Genes: unknown gene

3. all trans octaprenyl diphosphate 4 hydroxybenzoate 3 octaprenyltransferase, EC 2.5.1.-, 2.5.1.39
   4-Hydroxybenzoate + All-trans-Octaprenyl diphosphate → H+ + Diphosphate + 3-Octaprenyl-4-hydroxybenzoate  (cytosol)
   Genes: unknown gene

4. 3 octaprenyl 4 hydroxybenzoate carboxy lyase, EC 4.1.1.-
   H+ + 3-Octaprenyl-4-hydroxybenzoate → CO2 + 2-Octaprenylphenol  (cytosol)
   Genes: unknown gene

5. R04987, EC 1.14.13.-
   H+ + O2 + NADPH + 2-Octaprenylphenol → H2O + NADP+ + 2-Octaprenyl-6-hydroxyphenol  (cytosol)
   Genes: Limosilactobacillus_mucosae_MAG_02__testmultiplegenomes.RAST.CDS.695 or Limosilactobacillus_mucosae_MAG_02__testmultiplegenomes.RAST.CDS.696

6. S adenosyl L methionine 3 all trans octaprenylbenzene 1 2 diol 2 O methyltransferase, EC 2.1.1.222
   S-Adenosyl-L-methionine + 2-Octaprenyl-6-hydroxyphenol → H+ + S-Adenosyl-L-homocysteine + 2-Octaprenyl-6-methoxyphenol  (cytosol)
   Genes: unknown gene

7. R04989, EC 1.14.13.-
   O2 + NADPH + 2-Octaprenyl-6-methoxyphenol → H2O + H+ + NADP+ + 2-Octaprenyl-6-methoxy-1,4-benzoquinone  (cytosol)
   Genes: unknown gene

8. R_rxn03397, EC 2.1.1.201
   S-Adenosyl-L-methionine + 2-Octaprenyl-6-methoxy-1,4-benzoquinone → H+ + S-Adenosyl-L-homocysteine + 2-Octaprenyl-3-methyl-6-methoxy-1,4-benzoquinone  (cytosol)
   Genes: unknown gene

9. 2 Octaprenyl 3 methyl 6 methoxy 1 4 benzoquinone NADPH2 oxygen oxidoreductase, EC 1.14.13.-
   H+ + O2 + NADPH + 2-Octaprenyl-3-methyl-6-methoxy-1,4-benzoquinone → H2O + NADP+ + ocmhmxbq  (cytosol)
   Genes: unknown gene

10. R05614, EC 2.1.1.64
   S-Adenosyl-L-methionine + ocmhmxbq → H+ + S-Adenosyl-L-homocysteine + Ubiquinone-8  (cytosol)
   Genes: unknown gene

11. chorismate hydroxymutase, EC 5.4.4.2, 5.4.99.6
   Chorismate → Isochorismate  (cytosol)
   Genes: unknown gene

12. 1R 6R 6 hydroxy 2 succinylcyclohexa 2 4 diene 1 carboxylate hydrolyase 2 succinylbenzoate forming, EC 4.2.1.113
   2-Succinyl-6-hydroxy-2,4-cyclohexadiene-1-carboxylate → H2O + O-Succinylbenzoate  (cytosol)
   Genes: unknown gene

13. O Succinylbenzoate CoA ligase AMP forming, EC 6.2.1.26
   ATP + CoA + O-Succinylbenzoate → H+ + Diphosphate + AMP + O-Succinylbenzoyl-CoA  (cytosol)
   Genes: unknown gene